AGORA2 Prevotella melaninogenica ATCC 25845: Starch and sucrose metabolism
Organism: Prevotella melaninogenica ATCC 25845
14 reactions and 7 genes.
Reactions are grouped by the subsystem they have in other AGORA2 strains.

1. Amylomaltase (maltotriose) (AMALT1), EC 2.4.1.25
   Maltose + maltotriose => D-glucose + Maltotetraose  (cytoplasm)
   Genes: g.2241.peg.479

2. Amylomaltase (maltotetraose) (AMALT2), EC 2.4.1.25
   Maltose + Maltotetraose => D-glucose + maltopentaose  (cytoplasm)
   Genes: g.2241.peg.479

3. Amylomaltase (maltopentaose) (AMALT3), EC 2.4.1.25
   Maltose + maltopentaose => D-glucose + Maltohexaose  (cytoplasm)
   Genes: g.2241.peg.479

4. Amylomaltase (maltohexaose) (AMALT4), EC 2.4.1.25
   Maltose + Maltohexaose => D-glucose + maltoheptaose  (cytoplasm)
   Genes: g.2241.peg.479

5. Alpha-Amylase, Extracellular (Strch1 -> Strch2), periplasmatic (AMY1epp)
   8 H2O + starch, structure 1 (1,6-{7[1,4-Glc], 4[1,4-Glc]}) => 8 D-glucose + starch, structure 2 (1,6-{2[1,4-Glc], [1,4-Glc]})  (periplasm)

6. Oligo-1, 6-Glucosidase (Strch2 ->Strch3), Extracellular, periplasmatic (O16G2epp)
   H2O + starch, structure 2 (1,6-{2[1,4-Glc], [1,4-Glc]}) => D-glucose + Maltose  (periplasm)

7. Alpha-Amylase, Extracellular (Glygn2 -> Glygn4), periplasmatic (AMY2epp)
   glycogen, structure 2 (glycogenin-1,6-{7[1,4-Glc], 4[1,4-Glc]}) + 8 H2O => 8 D-glucose + glycogen, structure 4 (glycogenin-1,6-{2[1,4-Glc], [1,4-Glc]})  (periplasm)

8. Oligo-1, 6-Glucosidase (Glygn4 -> Glygn5), Extracellular, periplasmatic (O16G1epp)
   glycogen, structure 4 (glycogenin-1,6-{2[1,4-Glc], [1,4-Glc]}) + H2O => D-glucose + glycogen, structure 5 (glycogenin-2[1,4-Glc])  (periplasm)

9. Glucoamylase, Extracellular (Glygn5 -> Malt), periplasmatic (GAMYepp)
   glycogen, structure 5 (glycogenin-2[1,4-Glc]) + H2O => Tyr-194 of apo-glycogenin protein (primer for glycogen synthesis) + Maltose  (periplasm)

10. Maltodextrin glucosidase (dextrin) (DEXTRINASE), EC 3.2.1.20
   Dextrin + 5 H2O => 6 D-glucose  (cytoplasm)

11. beta-fructofuranosidase (FFSD), EC 3.2.1.26
   H2O + Sucrose 6-phosphate => D-Fructose + D-Glucose 6-phosphate  (cytoplasm)
   Genes: g.2241.peg.931

12. glycogen phosphorylase (GLCP)
   Glycogen + phosphate => D-Glucose 1-phosphate  (cytoplasm)
   Genes: g.2241.peg.966

13. 3 phospho D glyceroyl phosphate alpha D glucose 1 phosphate 6 phosphotransferase (G16BPS)
   3-Phospho-D-glyceroyl phosphate + D-Glucose 1-phosphate <=> 3-Phospho-D-glycerate + Alpha-D-Glucose 1,6-bisphosphate  (cytoplasm)
   Genes: g.2241.peg.741

14. Alpha-Glucosidase (MALT), EC 3.2.1.20
   H2O + Maltose => 2 D-glucose  (cytoplasm)
   Genes: g.2241.peg.23 or g.2241.peg.1031 or g.2241.peg.1336